Peptidoglycan biosynthesis in Nitrosomonas europaea ATCC 19718
Subsystem of Nitrosomonas_0 (cgj-tang/MAMBO_MCMC_run), a genome-scale metabolic model of Nitrosomonas europaea ATCC 19718. It holds 7 reactions and 5 genes.
The model file names no subsystems; reactions are grouped by the subsystem or pathway that their identifiers have in BiGG, VMH, KEGG or MetaCyc, so a group may be only a fragment of its pathway.

- ATP + L-Lysine + UDP-N-acetylmuramoyl-L-alanyl-D-glutamate <-> ADP + Phosphate + H+ + UDP-N-acetylmuramoyl-L-alanyl-D-glutamyl-L-lysine in the cytosol_0. UDP N acetylmuramoyl L alanyl D glutamate L lysine gamma ligase ADP forming (EC 6.3.2.7), encoded by fig|228410.6.peg.62.
- H2O + Bactoprenyl diphosphate -> Phosphate + 2 H+ + Undecaprenylphosphate in the cytosol_0. Undecaprenyl-diphosphate phosphohydrolase (EC 3.6.1.27), encoded by fig|228410.6.peg.42.
- Undecaprenylphosphate + UDPMurAc(oyl-L-Ala-D-gamma-Glu-L-Lys-D-Ala-D-Ala) <-> UMP + MurAc(oyl-L-Ala-D-gamma-Glu-L-Lys-D-Ala-D-Ala)-diphospho- undecaprenol in the cytosol_0. UDPMurAcoyl L Ala D gamma Glu L Lys D Ala D Ala undecaprenyl phosphate phospho N acetylmuramoyl pentapeptide transferase (EC 2.7.8.13), encoded by fig|228410.6.peg.1099.
- Undecaprenylphosphate + UDP-N-acetylmuramoyl-L-alanyl-D-glutamyl-6-carboxy-L-lysyl-D-alanyl- D-alanine <-> UMP + Undecaprenyl-diphospho-N-acetylmuramoyl-L-alanyl-D-glutamyl-meso-2-6-diaminopimeloyl-D-alanyl-D-alanine in the cytosol_0. UDP N acetylmuramoyl L alanyl gamma D glutamyl meso 2 6 diaminopimeloyl D alanyl D alanine undecaprenyl phosphate phospho N acetylmuramoyl pentapeptide transferase (EC 2.7.8.13), encoded by fig|228410.6.peg.1099.
- UDP-N-acetylglucosamine + Undecaprenyl-diphospho-N-acetylmuramoyl-L-alanyl-D-glutamyl-meso-2-6-diaminopimeloyl-D-alanyl-D-alanine <-> UDP + Undecaprenyl-diphospho-N-acetylmuramoyl--N-acetylglucosamine-L-ala-D-glu-meso-2-6-diaminopimeloyl-D-ala-D-ala in the cytosol_0. UDP N acetyl D glucosamine undecaprenyl diphospho N acetylmuramoyl L alanyl gamma D glutamyl meso 2 6 diaminopimeloyl D alanyl D alanine 4 beta N acetylglucosaminlytransferase (EC 2.4.1.227), encoded by fig|228410.6.peg.1102.
- UDP-N-acetylglucosamine + MurAc(oyl-L-Ala-D-gamma-Glu-L-Lys-D-Ala-D-Ala)-diphospho- undecaprenol <-> UDP + Undecaprenyl-diphospho-N-acetylmuramoyl-(N-acetylglucosamine)-L-alanyl-gamma-D-glutamyl-L-lysyl-D-alanyl-D-alanine in the cytosol_0. UDP N acetyl D glucosamine N acetyl alpha D muramyloyl L Ala gamma D Glu L Lys D Ala D Ala diphosphoundecaprenol 4 beta N acetylglucosaminlytransferase (EC 2.4.1.227), encoded by fig|228410.6.peg.1102.
- ATP + NH3 + Undecaprenyl-diphospho-N-acetylmuramoyl-(N-acetylglucosamine)-L-alanyl-gamma-D-glutamyl-L-lysyl-D-alanyl-D-alanine -> ADP + Phosphate + H+ + Undecaprenyl-diphospho-N-acetylmuramoyl-(N-acetylglucosamine)-L-alanyl-D-isoglutaminyl-L-lysyl-D-alanyl-D-alanine in the cytosol_0. Undecaprenyl diphospho N acetylmuramoyl N acetylglucosamine L alanyl gamma D glutamyl L lysyl D alanyl D alanine ammonia ligase ADP forming (EC 6.3.5.-), encoded by fig|228410.6.peg.563.